# Methane metabolism - Bradyrhizobium sp. BWA-3-5
KEGG pathway brab00680
Organism: Bradyrhizobium sp. BWA-3-5 (Prokaryotes > Bacteria > Alphaproteobacteria > Bradyrhizobium)
The steps and any description are KEGG's general ones. This genome's genes are matched to them by orthology.
Only part of this genome's gene assignments is listed here.
Class: Metabolism > Energy metabolism

Methane is metabolized principally by methanotrophs and methanogens in the global carbon cycle. Methanotrophs consume methane as the only source of carbon, while methanogens produce methane as a metabolic byproduct. Methylotrophs, which are microorganisms that can obtain energy for growth by oxidizing one-carbon compounds, such as methanol and methane, are situated between methanotrophs and methanogens. Methanogens can obtain energy for growth by converting a limited number of substrates to methane under anaerobic conditions. Three types of methanogenic pathways are known: CO2 to methane, methanol to methane, and acetate to methane. Methanogens use 2-mercaptoethanesulfonate (CoM; coenzyme M) as the terminal methyl carrier in methanogenesis and have four enzymes for CoM biosynthesis. Coenzyme B-Coenzyme M heterodisulfide reductase (Hdr), requiring for the final reaction steps of methanogenic pathway, is divided into two types: cytoplasmic HdrABC in most methanogens and membrane-bound HdrED in Methanosarcina species. In methanotrophs and methyltrophs methane is oxidized to form formaldehyde, which is at the diverging point for further oxidation to CO2 for energy source and assimilation for biosynthesis. There are three pathways that convert formaldehyde to C2 or C3 compounds: serine pathway, ribulose monophosphate pathway, and xylulose monophosphate pathway. The first two pathways are found in prokaryotes and the third is found in yeast. As a special case of methylotrophs, various amines can be used as carbon sources in trimethylamine metabolism.

Reactions:
Glycine => L-Serine. 5,10-Methylenetetrahydrofolate + Glycine + H2O <=> Tetrahydrofolate + L-Serine (R00945, EC 2.1.2.1). Catalysed by glycine hydroxymethyltransferase: glyA (RX331_17080).
2-Phospho-D-glycerate <=> Phosphoenolpyruvate. 2-Phospho-D-glycerate <=> Phosphoenolpyruvate + H2O (R00658, EC 4.2.1.11). Catalysed by enolase 1/2/3: eno (RX331_18130).
Phosphoenolpyruvate => Oxaloacetate. Orthophosphate + Oxaloacetate <=> H2O + Phosphoenolpyruvate + CO2 (R00345, EC 4.1.1.31). Catalysed by phosphoenolpyruvate carboxylase: ppc (RX331_11290).
Oxaloacetate => (S)-Malate. (S)-Malate + NAD+ <=> Oxaloacetate + NADH + H+ (R00342, EC 1.1.1.37). Catalysed by malate dehydrogenase: mdh (RX331_01900).
Acetate <=> Acetyl-CoA. ATP + Acetate + CoA <=> AMP + Diphosphate + Acetyl-CoA (R00235, EC 6.2.1.1). Catalysed by acetyl-CoA synthetase: RX331_22210.
(2R)-3-Sulfolactate => 3-Sulfopyruvate. (2R)-3-Sulfolactate + NAD+ <=> 3-Sulfopyruvate + NADH + H+ (R07136, EC 1.1.1.37). Catalysed by malate dehydrogenase: mdh.
Glycerone phosphate <=> D-Fructose 1,6-bisphosphate. D-Fructose 1,6-bisphosphate <=> Glycerone phosphate + D-Glyceraldehyde 3-phosphate (R01068, EC 4.1.2.13). Catalysed by fructose-bisphosphate aldolase, class II: fba (RX331_32620), fba (RX331_34720).
D-Fructose 1,6-bisphosphate => D-Fructose 6-phosphate. D-Fructose 1,6-bisphosphate + H2O <=> D-Fructose 6-phosphate + Orthophosphate (R00762, EC 3.1.3.11). Catalysed by fructose-1,6-bisphosphatase II / sedoheptulose-1,7-bisphosphatase: glpX (RX331_20210).
O-Phospho-L-serine => L-Serine. O-Phospho-L-serine + H2O <=> L-Serine + Orthophosphate (R00582, EC 3.1.3.3). Catalysed by phosphoserine phosphatase: serB (RX331_08435).
L-Serine => 5,10-Methylenetetrahydromethanopterin. L-Serine + 5,6,7,8-Tetrahydromethanopterin <=> 5,10-Methylenetetrahydromethanopterin + Glycine + H2O (R09099, EC 2.1.2.1). Catalysed by glycine hydroxymethyltransferase: glyA.
Formate => CO2. Formate + NAD+ <=> H+ + CO2 + NADH (R00519, EC 1.17.1.9). Catalysed by formate dehydrogenase iron-sulfur subunit: fdh3B (RX331_08840), RX331_12170, fdh3B (RX331_12575).
Formaldehyde <=> S-(Hydroxymethyl)glutathione. Glutathione + Formaldehyde <=> S-(Hydroxymethyl)glutathione (R06982, EC 4.4.1.22). Catalysed by S-(hydroxymethyl)glutathione synthase: gfa (RX331_12920).
S-Formylglutathione => Formate. S-Formylglutathione + H2O <=> Formate + Glutathione (R00527, EC 3.1.2.12). Catalysed by S-formylglutathione hydrolase: fghA (RX331_12880).
